A KEGG organism pathway
Organism: Clostridium botulinum BKT015925 (Prokaryotes > Bacteria > Clostridia > Clostridium)
Genes are placed on KEGG's reference pathway by orthology. The organism may not use every step.

Reaction sequence 1
1. L-Aspartate => 4-Phospho-L-aspartate. ATP + L-Aspartate <=> ADP + 4-Phospho-L-aspartate (R00480, EC 2.7.2.4). Catalysed by aspartate kinase: CbC4_1436, CbC4_1936.
2. 4-Phospho-L-aspartate => L-Aspartate 4-semialdehyde. L-Aspartate 4-semialdehyde + Orthophosphate + NADP+ <=> 4-Phospho-L-aspartate + NADPH + H+ (R02291, EC 1.2.1.11). Catalysed by aspartate-semialdehyde dehydrogenase: CbC4_0933.
3. L-Aspartate 4-semialdehyde => (2S,4S)-4-Hydroxy-2,3,4,5-tetrahydrodipicolinate. L-Aspartate 4-semialdehyde + Pyruvate <=> (2S,4S)-4-Hydroxy-2,3,4,5-tetrahydrodipicolinate + H2O (R10147, EC 4.3.3.7). Catalysed by 4-hydroxy-tetrahydrodipicolinate synthase: dapA (CbC4_0932).
4. (2S,4S)-4-Hydroxy-2,3,4,5-tetrahydrodipicolinate => 2,3,4,5-Tetrahydrodipicolinate. 2,3,4,5-Tetrahydrodipicolinate + NAD+ + H2O <=> (2S,4S)-4-Hydroxy-2,3,4,5-tetrahydrodipicolinate + NADH + H+ (R04198, EC 1.17.1.8). Catalysed by 4-hydroxy-tetrahydrodipicolinate reductase: dapB (CbC4_0931). Alternatively: 2,3,4,5-Tetrahydrodipicolinate + NADP+ + H2O <=> (2S,4S)-4-Hydroxy-2,3,4,5-tetrahydrodipicolinate + NADPH + H+ (R04199, EC 1.17.1.8). Catalysed by 4-hydroxy-tetrahydrodipicolinate reductase: dapB.
5. 2,3,4,5-Tetrahydrodipicolinate => L-2-Amino-6-oxoheptanedioate. L-2-Amino-6-oxoheptanedioate <=> 2,3,4,5-Tetrahydrodipicolinate + H2O (R04336). Non-enzymatic.
6. L-2-Amino-6-oxoheptanedioate <=> meso-2,6-Diaminoheptanedioate. meso-2,6-Diaminoheptanedioate + NADP+ + H2O <=> L-2-Amino-6-oxoheptanedioate + Ammonia + NADPH + H+ (R02755, EC 1.4.1.16). Catalysed by diaminopimelate dehydrogenase: CbC4_2183.
7. meso-2,6-Diaminoheptanedioate => L-Lysine. meso-2,6-Diaminoheptanedioate <=> L-Lysine + CO2 (R00451, EC 4.1.1.20). Catalysed by diaminopimelate decarboxylase: lysA (CbC4_0518).

Reaction sequence 2 (genes listed for only part of it)
1. L-Aspartate => 4-Phospho-L-aspartate. Reaction R00480 (CbC4_1436, CbC4_1936), as in step 1 of reaction sequence 1.
2. 4-Phospho-L-aspartate => L-Aspartate 4-semialdehyde. Reaction R02291 (CbC4_0933), as in step 2 of reaction sequence 1.
3. L-Aspartate 4-semialdehyde => (2S,4S)-4-Hydroxy-2,3,4,5-tetrahydrodipicolinate. Reaction R10147 (dapA), as in step 3 of reaction sequence 1.
4. (2S,4S)-4-Hydroxy-2,3,4,5-tetrahydrodipicolinate => 2,3,4,5-Tetrahydrodipicolinate. Reaction R04198 (dapB), as in step 4 of reaction sequence 1. Alternatively: Reaction R04199 (dapB), as in step 4 of reaction sequence 1.
5. 2,3,4,5-Tetrahydrodipicolinate => N-Succinyl-2-L-amino-6-oxoheptanedioate. Succinyl-CoA + 2,3,4,5-Tetrahydrodipicolinate + H2O <=> CoA + N-Succinyl-2-L-amino-6-oxoheptanedioate (R04365, EC 2.3.1.117). Catalysed by 2,3,4,5-tetrahydropyridine-2,6-dicarboxylate N-succinyltransferase: CbC4_0923.
6. N-Succinyl-2-L-amino-6-oxoheptanedioate <=> N-Succinyl-LL-2,6-diaminoheptanedioate. Reaction R04475. No gene is listed for this step.
7. N-Succinyl-LL-2,6-diaminoheptanedioate => LL-2,6-Diaminoheptanedioate. N-Succinyl-LL-2,6-diaminoheptanedioate + H2O <=> Succinate + LL-2,6-Diaminoheptanedioate (R02734, EC 3.5.1.18). Catalysed by succinyl-diaminopimelate desuccinylase: CbC4_0192.
8. LL-2,6-Diaminoheptanedioate <=> meso-2,6-Diaminoheptanedioate (R02735, EC 5.1.1.7). Catalysed by diaminopimelate epimerase: dapF (CbC4_1182).
9. meso-2,6-Diaminoheptanedioate => L-Lysine. Reaction R00451 (lysA), as in step 7 of reaction sequence 1.

Further reactions
  meso-2,6-Diaminoheptanedioate => UDP-N-acetylmuramoyl-L-alanyl-gamma-D-glutamyl-meso-2,6-diaminopimelate. ATP + UDP-N-acetylmuramoyl-L-alanyl-D-glutamate + meso-2,6-Diaminoheptanedioate <=> ADP + Orthophosphate + UDP-N-acetylmuramoyl-L-alanyl-gamma-D-glutamyl-meso-2,6-diaminopimelate (R02788, EC 6.3.2.13). Catalysed by UDP-N-acetylmuramoyl-L-alanyl-D-glutamate--2,6-diaminopimelate ligase: murE (CbC4_1163).
  UDP-N-acetylmuramoyl-L-alanyl-gamma-D-glutamyl-meso-2,6-diaminopimelate => UDP-N-acetylmuramoyl-L-alanyl-D-glutamyl-6-carboxy-L-lysyl-D-alanyl-D-alanine. ATP + UDP-N-acetylmuramoyl-L-alanyl-gamma-D-glutamyl-meso-2,6-diaminopimelate + D-Alanyl-D-alanine <=> ADP + Orthophosphate + UDP-N-acetylmuramoyl-L-alanyl-D-glutamyl-6-carboxy-L-lysyl-D-alanyl-D-alanine (R04617, EC 6.3.2.10). Catalysed by UDP-N-acetylmuramoyl-tripeptide--D-alanyl-D-alanine ligase: CbC4_1164.
  L-Homoserine <=> L-Aspartate 4-semialdehyde. L-Homoserine + NAD+ <=> L-Aspartate 4-semialdehyde + NADH + H+ (R01773, EC 1.1.1.3). Catalysed by homoserine dehydrogenase: CbC4_0028.
  L-Homoserine <=> L-Aspartate 4-semialdehyde. L-Homoserine + NADP+ <=> L-Aspartate 4-semialdehyde + NADPH + H+ (R01775, EC 1.1.1.3). Catalysed by homoserine dehydrogenase: CbC4_0028.

This pathway is Lysine biosynthesis - Clostridium botulinum BKT015925.
KEGG pathway cbn00300
Class: Metabolism > Amino acid metabolism

Modules complete in this genome
  Lysine biosynthesis, DAP dehydrogenase pathway, aspartate => lysine (M00526)
